Polyketide sugar unit biosynthesis in Mycobacterium tuberculosis UT205
Subsystem of Path2Models BMID000000142396, a genome-scale metabolic model of Mycobacterium tuberculosis UT205. It holds 4 reactions and 5 genes.
The model assigns no subsystems; reactions are grouped by the KEGG pathway of their KEGG reaction, so a group may be only a fragment of its pathway. Arrows are two-way because the pipeline did not curate directions.

reaction | equation | compartment | EC | gene rule | PMID
MNXR19172_i: dTDP-6-deoxy-L-talose:NADP+ 4-oxidoreductase | H(+) + dTDP-4-dehydro-6-deoxy-L-mannose(2-) + NADPH ⇌ NADP(+) + dTDP-6-deoxy-beta-L-mannose | intracellular | 1.1.1.133, 1.1.1.134 | UDA_3266c | -
MNXR20325_i: dTDP-4-dehydro-6-deoxy-D-glucose 3,5-epimerase | dTDP-4-dehydro-6-deoxy-L-mannose(2-) ⇌ dTDP-4-dehydro-6-deoxy-alpha-D-glucose | intracellular | 5.1.3.13 | UDA_3465 | -
MNXR5009_i: dTDPglucose 4,6-hydro-lyase | H2O + dTDP-4-dehydro-6-deoxy-alpha-D-glucose ⇌ dTDP-alpha-D-glucose | intracellular | 4.2.1.46 | UDA_3464 or UDA_3784 | -
MNXR31449_i: dTTP:alpha-D-glucose-1-phosphate thymidylyltransferase | H(+) + diphosphate(3-) + dTDP-alpha-D-glucose ⇌ H(+) + dTTP(3-) + alpha-D-glucose 1-phosphate(2-) | intracellular | 2.7.7.24, 2.7.7.33 | UDA_0334 | -